Metabolic pathways - Pseudomonas sp. SD17-1 (part 2 of 3)
KEGG pathway psdd01100
Organism: Pseudomonas sp. SD17-1 (Prokaryotes > Bacteria > other Gammaproteobacteria > Pseudomonas)
Projected from a reference pathway through KEGG orthologs, so not all of it need apply to this organism.
Only part of this genome's gene assignments is listed here.

## Arginine succinyltransferase pathway, arginine => glutamate (module M00879, partly present)
4) N-Succinyl-L-glutamate 5-semialdehyde <=> N-Succinyl-L-glutamate. N-Succinyl-L-glutamate 5-semialdehyde + NAD+ + H2O <=> N-Succinyl-L-glutamate + NADH + H+ (R05049, EC 1.2.1.71). Catalysed by succinylglutamic semialdehyde dehydrogenase: astD (N0B28_07605).
5) N-Succinyl-L-glutamate <=> L-Glutamate. Reaction R00411.

## Serine biosynthesis, glycerate-3P => serine (module M00020, partly present)
1) 3-Phospho-D-glycerate <=> 3-Phosphonooxypyruvate. Reaction R01513.
2) 3-Phosphonooxypyruvate <=> O-Phospho-L-serine. O-Phospho-L-serine + 2-Oxoglutarate <=> 3-Phosphonooxypyruvate + L-Glutamate (R04173, EC 2.6.1.52). Catalysed by phosphoserine aminotransferase: serC.
3) O-Phospho-L-serine <=> L-Serine. O-Phospho-L-serine + H2O <=> L-Serine + Orthophosphate (R00582, EC 3.1.3.3). Catalysed by phosphoserine phosphatase: serB (N0B28_02240); phosphoserine / homoserine phosphotransferase: thrH (N0B28_09135).

## Guanine ribonucleotide degradation, GMP => Urate (module M00959, partly present)
1) GMP <=> Guanosine. GMP + H2O <=> Guanosine + Orthophosphate (R01227, EC 3.1.3.5, 3.1.3.-). Catalysed by 5'/3'-nucleotidase: surE (N0B28_06290); GMP/IMP 5'-nucleotidase: yrfG (N0B28_01180).
2) Guanosine <=> Guanine. Reaction R02147.
3) Guanine <=> Xanthine. Guanine + H2O <=> Xanthine + Ammonia (R01676, EC 3.5.4.3). Catalysed by guanine deaminase: guaD (N0B28_08345).
4) Xanthine <=> Urate. Reaction R02103 or R02107.

## Further reactions
* Acetyl-[acyl-carrier protein] + Malonyl-[acyl-carrier protein] <=> Acetoacetyl-[acp]. Acetyl-[acyl-carrier protein] + Malonyl-[acyl-carrier protein] <=> Acetoacetyl-[acp] + CO2 + Acyl-carrier protein (R04355, EC 2.3.1.179, 2.3.1.41). Catalysed by 3-oxoacyl-[acyl-carrier-protein] synthase I: fabB; 3-oxoacyl-[acyl-carrier-protein] synthase II: fabF.
* (3R)-3-Hydroxybutanoyl-[acyl-carrier protein] <=> But-2-enoyl-[acyl-carrier protein]. (3R)-3-Hydroxybutanoyl-[acyl-carrier protein] <=> But-2-enoyl-[acyl-carrier protein] + H2O (R04428, EC 4.2.1.59). Catalysed by 3-hydroxyacyl-[acyl-carrier protein] dehydratase / trans-2-decenoyl-[acyl-carrier protein] isomerase: fabA (N0B28_08925).
* But-2-enoyl-[acyl-carrier protein] <=> Butyryl-[acp]. Butyryl-[acp] + NAD+ <=> But-2-enoyl-[acyl-carrier protein] + NADH + H+ (R04429, EC 1.3.1.9). Catalysed by enoyl-[acyl-carrier protein] reductase I: fabI.
* But-2-enoyl-[acyl-carrier protein] <=> Butyryl-[acp]. Butyryl-[acp] + NADP+ <=> But-2-enoyl-[acyl-carrier protein] + NADPH + H+ (R04430, EC 1.3.1.10). Catalysed by enoyl-[acyl-carrier protein] reductase I: fabI.
* Butyryl-[acp] + Malonyl-[acyl-carrier protein] <=> 3-Oxohexanoyl-[acp]. Butyryl-[acp] + Malonyl-[acyl-carrier protein] <=> 3-Oxohexanoyl-[acp] + CO2 + Acyl-carrier protein (R04952, EC 2.3.1.179, 2.3.1.41). Catalysed by 3-oxoacyl-[acyl-carrier-protein] synthase I: fabB; 3-oxoacyl-[acyl-carrier-protein] synthase II: fabF.
* (3R)-3-Hydroxyhexanoyl-[acyl-carrier protein] <=> trans-Hex-2-enoyl-[acp]. (3R)-3-Hydroxyhexanoyl-[acyl-carrier protein] <=> trans-Hex-2-enoyl-[acp] + H2O (R04954, EC 4.2.1.59). Catalysed by 3-hydroxyacyl-[acyl-carrier protein] dehydratase / trans-2-decenoyl-[acyl-carrier protein] isomerase: fabA.
* trans-Hex-2-enoyl-[acp] <=> Hexanoyl-[acp]. Hexanoyl-[acp] + NAD+ <=> trans-Hex-2-enoyl-[acp] + NADH + H+ (R04955, EC 1.3.1.9). Catalysed by enoyl-[acyl-carrier protein] reductase I: fabI.
* trans-Hex-2-enoyl-[acp] <=> Hexanoyl-[acp]. Hexanoyl-[acp] + NADP+ <=> trans-Hex-2-enoyl-[acp] + NADPH + H+ (R04956, EC 1.3.1.10). Catalysed by enoyl-[acyl-carrier protein] reductase I: fabI.
* Hexanoyl-[acp] + Malonyl-[acyl-carrier protein] <=> 3-Oxooctanoyl-[acp]. Hexanoyl-[acp] + Malonyl-[acyl-carrier protein] <=> 3-Oxooctanoyl-[acp] + CO2 + Acyl-carrier protein (R04957, EC 2.3.1.179, 2.3.1.41). Catalysed by 3-oxoacyl-[acyl-carrier-protein] synthase I: fabB; 3-oxoacyl-[acyl-carrier-protein] synthase II: fabF.
* (3R)-3-Hydroxyoctanoyl-[acyl-carrier protein] <=> trans-Oct-2-enoyl-[acp]. (3R)-3-Hydroxyoctanoyl-[acyl-carrier protein] <=> trans-Oct-2-enoyl-[acp] + H2O (R04537, EC 4.2.1.59). Catalysed by 3-hydroxyacyl-[acyl-carrier protein] dehydratase / trans-2-decenoyl-[acyl-carrier protein] isomerase: fabA.
* trans-Oct-2-enoyl-[acp] <=> Octanoyl-[acp]. Octanoyl-[acp] + NAD+ <=> trans-Oct-2-enoyl-[acp] + NADH + H+ (R04958, EC 1.3.1.9). Catalysed by enoyl-[acyl-carrier protein] reductase I: fabI.
* trans-Oct-2-enoyl-[acp] <=> Octanoyl-[acp]. Octanoyl-[acp] + NADP+ <=> trans-Oct-2-enoyl-[acp] + NADPH + H+ (R04959, EC 1.3.1.10). Catalysed by enoyl-[acyl-carrier protein] reductase I: fabI.
* Octanoyl-[acp] + Malonyl-[acyl-carrier protein] <=> 3-Oxodecanoyl-[acp]. Octanoyl-[acp] + Malonyl-[acyl-carrier protein] <=> 3-Oxodecanoyl-[acp] + CO2 + Acyl-carrier protein (R04960, EC 2.3.1.179, 2.3.1.41). Catalysed by 3-oxoacyl-[acyl-carrier-protein] synthase I: fabB; 3-oxoacyl-[acyl-carrier-protein] synthase II: fabF.
* (3R)-3-Hydroxydecanoyl-[acyl-carrier protein] <=> trans-Dec-2-enoyl-[acp]. (3R)-3-Hydroxydecanoyl-[acyl-carrier protein] <=> trans-Dec-2-enoyl-[acp] + H2O (R04535, EC 4.2.1.59). Catalysed by 3-hydroxyacyl-[acyl-carrier protein] dehydratase / trans-2-decenoyl-[acyl-carrier protein] isomerase: fabA.
* trans-Dec-2-enoyl-[acp] <=> Decanoyl-[acp]. Decanoyl-[acp] + NAD+ <=> trans-Dec-2-enoyl-[acp] + NADH + H+ (R04961, EC 1.3.1.9). Catalysed by enoyl-[acyl-carrier protein] reductase I: fabI.
* trans-Dec-2-enoyl-[acp] <=> Decanoyl-[acp]. Decanoyl-[acp] + NADP+ <=> trans-Dec-2-enoyl-[acp] + NADPH + H+ (R04962, EC 1.3.1.10). Catalysed by enoyl-[acyl-carrier protein] reductase I: fabI.
* Decanoyl-[acp] + Malonyl-[acyl-carrier protein] <=> 3-Oxododecanoyl-[acp]. Decanoyl-[acp] + Malonyl-[acyl-carrier protein] <=> 3-Oxododecanoyl-[acp] + CO2 + Acyl-carrier protein (R04963, EC 2.3.1.179, 2.3.1.41). Catalysed by 3-oxoacyl-[acyl-carrier-protein] synthase I: fabB; 3-oxoacyl-[acyl-carrier-protein] synthase II: fabF.
* (3R)-3-Hydroxydodecanoyl-[acyl-carrier protein] <=> trans-Dodec-2-enoyl-[acp]. (3R)-3-Hydroxydodecanoyl-[acyl-carrier protein] <=> trans-Dodec-2-enoyl-[acp] + H2O (R04965, EC 4.2.1.59). Catalysed by 3-hydroxyacyl-[acyl-carrier protein] dehydratase / trans-2-decenoyl-[acyl-carrier protein] isomerase: fabA.
* trans-Dodec-2-enoyl-[acp] <=> Dodecanoyl-[acyl-carrier protein]. Dodecanoyl-[acyl-carrier protein] + NAD+ <=> trans-Dodec-2-enoyl-[acp] + NADH + H+ (R04724, EC 1.3.1.9). Catalysed by enoyl-[acyl-carrier protein] reductase I: fabI.
* trans-Dodec-2-enoyl-[acp] <=> Dodecanoyl-[acyl-carrier protein]. Dodecanoyl-[acyl-carrier protein] + NADP+ <=> trans-Dodec-2-enoyl-[acp] + NADPH + H+ (R04725, EC 1.3.1.10). Catalysed by enoyl-[acyl-carrier protein] reductase I: fabI.
* Dodecanoyl-[acyl-carrier protein] + Malonyl-[acyl-carrier protein] <=> 3-Oxotetradecanoyl-[acp]. Dodecanoyl-[acyl-carrier protein] + Malonyl-[acyl-carrier protein] <=> 3-Oxotetradecanoyl-[acp] + CO2 + Acyl-carrier protein (R04726, EC 2.3.1.179, 2.3.1.41). Catalysed by 3-oxoacyl-[acyl-carrier-protein] synthase I: fabB; 3-oxoacyl-[acyl-carrier-protein] synthase II: fabF.
* (3R)-3-Hydroxytetradecanoyl-[acyl-carrier protein] <=> trans-Tetradec-2-enoyl-[acp]. (3R)-3-Hydroxytetradecanoyl-[acyl-carrier protein] <=> trans-Tetradec-2-enoyl-[acp] + H2O (R04568, EC 4.2.1.59). Catalysed by 3-hydroxyacyl-[acyl-carrier protein] dehydratase / trans-2-decenoyl-[acyl-carrier protein] isomerase: fabA.
* trans-Tetradec-2-enoyl-[acp] <=> Tetradecanoyl-[acp]. Tetradecanoyl-[acp] + NAD+ <=> trans-Tetradec-2-enoyl-[acp] + NADH + H+ (R04966, EC 1.3.1.9). Catalysed by enoyl-[acyl-carrier protein] reductase I: fabI.
* trans-Tetradec-2-enoyl-[acp] <=> Tetradecanoyl-[acp]. Tetradecanoyl-[acp] + NADP+ <=> trans-Tetradec-2-enoyl-[acp] + NADPH + H+ (R04967, EC 1.3.1.10). Catalysed by enoyl-[acyl-carrier protein] reductase I: fabI.
* Tetradecanoyl-[acp] + Malonyl-[acyl-carrier protein] <=> 3-Oxohexadecanoyl-[acp]. Tetradecanoyl-[acp] + Malonyl-[acyl-carrier protein] <=> 3-Oxohexadecanoyl-[acp] + CO2 + Acyl-carrier protein (R04968, EC 2.3.1.179, 2.3.1.41). Catalysed by 3-oxoacyl-[acyl-carrier-protein] synthase I: fabB; 3-oxoacyl-[acyl-carrier-protein] synthase II: fabF.
* (3R)-3-Hydroxypalmitoyl-[acyl-carrier protein] <=> trans-Hexadec-2-enoyl-[acp]. (3R)-3-Hydroxypalmitoyl-[acyl-carrier protein] <=> trans-Hexadec-2-enoyl-[acp] + H2O (R04544, EC 4.2.1.59). Catalysed by 3-hydroxyacyl-[acyl-carrier protein] dehydratase / trans-2-decenoyl-[acyl-carrier protein] isomerase: fabA.
* trans-Hexadec-2-enoyl-[acp] <=> Hexadecanoyl-[acp]. Hexadecanoyl-[acp] + NAD+ <=> trans-Hexadec-2-enoyl-[acp] + NADH + H+ (R04969, EC 1.3.1.9). Catalysed by enoyl-[acyl-carrier protein] reductase I: fabI.
* trans-Hexadec-2-enoyl-[acp] <=> Hexadecanoyl-[acp]. Hexadecanoyl-[acp] + NADP+ <=> trans-Hexadec-2-enoyl-[acp] + NADPH + H+ (R04970, EC 1.3.1.10). Catalysed by enoyl-[acyl-carrier protein] reductase I: fabI.
* Acetyl-CoA <=> Malonyl-CoA. ATP + Acetyl-CoA + HCO3- <=> ADP + Orthophosphate + Malonyl-CoA (R00742, EC 6.4.1.2). Catalysed by acetyl-CoA carboxylase, biotin carboxylase subunit: accC (N0B28_02760); acetyl-CoA carboxylase carboxyl transferase subunit beta: accD (N0B28_18520).
* 3-Hydroxypropionyl-CoA <=> Propenoyl-CoA. 3-Hydroxypropionyl-CoA <=> Propenoyl-CoA + H2O (R03045, EC 4.2.1.17). Catalysed by 3-hydroxyacyl-CoA dehydrogenase / enoyl-CoA hydratase / 3-hydroxybutyryl-CoA epimerase / enoyl-CoA isomerase: fadB.
* 4-Hydroxy-2-oxopentanoate <=> Pyruvate + Acetaldehyde. Acetaldehyde + Pyruvate <=> 4-Hydroxy-2-oxopentanoate (R00750, EC 4.1.3.39). Catalysed by 4-hydroxy 2-oxovalerate aldolase: dmpG (N0B28_15760).
* 3-Oxo-OPC8-CoA <=> OPC6-CoA. OPC6-CoA + Acetyl-CoA <=> CoA + 3-Oxo-OPC8-CoA (R07891, EC 2.3.1.16). Catalysed by acetyl-CoA acyltransferase: fadA.
* 3-Oxo-OPC6-CoA <=> OPC4-CoA. OPC4-CoA + Acetyl-CoA <=> CoA + 3-Oxo-OPC6-CoA (R07895, EC 2.3.1.16). Catalysed by acetyl-CoA acyltransferase: fadA.
* 3-Oxo-OPC4-CoA <=> (+)-7-Isojasmonic acid CoA. (+)-7-Isojasmonic acid CoA + Acetyl-CoA <=> CoA + 3-Oxo-OPC4-CoA (R07899, EC 2.3.1.16). Catalysed by acetyl-CoA acyltransferase: fadA.
* Phosphoenolpyruvate <=> Oxaloacetate. Orthophosphate + Oxaloacetate <=> H2O + Phosphoenolpyruvate + CO2 (R00345, EC 4.1.1.31). Catalysed by phosphoenolpyruvate carboxylase: ppc (N0B28_05995).
* Succinate <=> Succinyl-CoA. ATP + Succinate + CoA <=> ADP + Orthophosphate + Succinyl-CoA (R00405, EC 6.2.1.5). Catalysed by succinyl-CoA synthetase alpha subunit: sucD (N0B28_08855); succinyl-CoA synthetase beta subunit: sucC (N0B28_08850).
* 2-Oxoglutarate <=> L-Glutamate. L-Glutamate + NADP+ + H2O <=> 2-Oxoglutarate + Ammonia + NADPH + H+ (R00248, EC 1.4.1.13, 1.4.1.4). Catalysed by glutamate dehydrogenase (NADP+): gdhA (N0B28_03570); glutamate synthase (NADPH) large chain: gltB (N0B28_24570).
* D-Glyceraldehyde 3-phosphate <=> Glycerone phosphate (R01015, EC 5.3.1.1). Catalysed by triosephosphate isomerase (TIM): tpiA (N0B28_22520).
* D-Ribose 5-phosphate <=> D-Ribulose 5-phosphate (R01056, EC 5.3.1.6). Catalysed by ribose 5-phosphate isomerase A: rpiA (N0B28_24940).
* 7,8-Dihydroneopterin <=> 6-(Hydroxymethyl)-7,8-dihydropterin. 7,8-Dihydroneopterin <=> Glycolaldehyde + 6-(Hydroxymethyl)-7,8-dihydropterin (R03504, EC 4.1.2.25). Catalysed by 7,8-dihydroneopterin aldolase/epimerase/oxygenase: folB (N0B28_23980).
* 6-(Hydroxymethyl)-7,8-dihydropterin <=> 6-Hydroxymethyl-7,8-dihydropterin diphosphate. ATP + 6-(Hydroxymethyl)-7,8-dihydropterin <=> AMP + 6-Hydroxymethyl-7,8-dihydropterin diphosphate (R03503, EC 2.7.6.3). Catalysed by 2-amino-4-hydroxy-6-hydroxymethyldihydropteridine diphosphokinase: folK (N0B28_22420), folK (N0B28_23975).
* 6-(Hydroxymethyl)-7,8-dihydropterin <=> Dihydropteroate. 6-(Hydroxymethyl)-7,8-dihydropterin + 4-Aminobenzoate <=> Dihydropteroate + H2O (R03066, EC 2.5.1.15). Catalysed by dihydropteroate synthase: folP (N0B28_22530).
* 6-Hydroxymethyl-7,8-dihydropterin diphosphate <=> Dihydropteroate. 6-Hydroxymethyl-7,8-dihydropterin diphosphate + 4-Aminobenzoate <=> Diphosphate + Dihydropteroate (R03067, EC 2.5.1.15). Catalysed by dihydropteroate synthase: folP.
* Dihydrofolate <=> Tetrahydrofolate. Tetrahydrofolate + NAD+ <=> Dihydrofolate + NADH + H+ (R00936, EC 1.5.1.3). Catalysed by dihydromonapterin reductase / dihydrofolate reductase: folM (N0B28_21965).
* Dihydrofolate <=> Tetrahydrofolate. Tetrahydrofolate + NADP+ <=> Dihydrofolate + NADPH + H+ (R00939, EC 1.5.1.3). Catalysed by dihydromonapterin reductase / dihydrofolate reductase: folM.
* S-Methyl-5-thio-D-ribose 1-phosphate <=> S-Methyl-5-thio-D-ribulose 1-phosphate (R04420, EC 5.3.1.23). Catalysed by methylthioribose-1-phosphate isomerase: mtnA (N0B28_19265).
* Cobalt-factor III <=> Cobalt-precorrin 4. S-Adenosyl-L-methionine + Cobalt-factor III + Reduced acceptor <=> S-Adenosyl-L-homocysteine + Cobalt-precorrin 4 + Acceptor (R11580, EC 2.1.1.272). Catalysed by cobalt-precorrin 5A hydrolase / cobalt-factor III methyltransferase / precorrin-3B C17-methyltransferase: cobJ (N0B28_02675).
* Cobalt-precorrin 4 <=> Cobalt-precorrin 5A. Cobalt-precorrin 4 + S-Adenosyl-L-methionine <=> Cobalt-precorrin 5A + S-Adenosyl-L-homocysteine (R05810, EC 2.1.1.271). Catalysed by precorrin-4/cobalt-precorrin-4 C11-methyltransferase: cobM (N0B28_13705).
* Cobalt-precorrin 5A <=> Cobalt-precorrin 5B. Cobalt-precorrin 5A + H2O <=> Cobalt-precorrin 5B + Acetaldehyde (R07772, EC 3.7.1.12). Catalysed by cobalt-precorrin 5A hydrolase / cobalt-factor III methyltransferase / precorrin-3B C17-methyltransferase: cobJ.
* trans-Anhydromevalonate 5-phosphate <=> Isopentenyl phosphate. trans-Anhydromevalonate 5-phosphate <=> Isopentenyl phosphate + CO2 (R12895, EC 4.1.1.126). Catalysed by flavin prenyltransferase: ubiX (N0B28_23075).
* Pyruvate <=> (S)-2-Acetolactate. (S)-2-Acetolactate + CO2 <=> 2 Pyruvate (R00226, EC 2.2.1.6). Catalysed by acetolactate synthase I/III small subunit: ilvN (N0B28_22315).
* 2-Oxobutanoate <=> (S)-2-Aceto-2-hydroxybutanoate. Pyruvate + 2-Oxobutanoate <=> (S)-2-Aceto-2-hydroxybutanoate + CO2 (R08648, EC 2.2.1.6). Catalysed by acetolactate synthase I/III small subunit: ilvN.
* Phosphoenolpyruvate <=> Pyruvate. ATP + Pyruvate <=> ADP + Phosphoenolpyruvate (R00200, EC 2.7.1.40). Catalysed by pyruvate kinase: pyk (N0B28_08250), pyk (N0B28_21115).
* (S)-2-Hydroxyglutarate <=> 2-Oxoglutarate. (S)-2-Hydroxyglutarate + Quinone <=> 2-Oxoglutarate + Hydroquinone (R12217, EC 1.1.5.13). Catalysed by (S)-2-hydroxyglutarate dehydrogenase: lhgO (N0B28_18270).
* Precorrin 3B <=> Precorrin 4. S-Adenosyl-L-methionine + Precorrin 3B <=> S-Adenosyl-L-homocysteine + Precorrin 4 (R05180, EC 2.1.1.131). Catalysed by cobalt-precorrin 5A hydrolase / cobalt-factor III methyltransferase / precorrin-3B C17-methyltransferase: cobJ.
* Precorrin 4 <=> Precorrin 5. S-Adenosyl-L-methionine + Precorrin 4 <=> S-Adenosyl-L-homocysteine + Precorrin 5 (R05181, EC 2.1.1.133). Catalysed by precorrin-4/cobalt-precorrin-4 C11-methyltransferase: cobM.
* 3-(Imidazol-4-yl)-2-oxopropyl phosphate <=> L-Histidinol phosphate. L-Histidinol phosphate + 2-Oxoglutarate <=> 3-(Imidazol-4-yl)-2-oxopropyl phosphate + L-Glutamate (R03243, EC 2.6.1.9). Catalysed by histidinol-phosphate aminotransferase: hisC (N0B28_05275).
* L-Histidinol <=> L-Histidinal. L-Histidinol + NAD+ <=> L-Histidinal + NADH + H+ (R03012, EC 1.1.1.23). Catalysed by histidinol dehydrogenase: hisD (N0B28_05270).
* L-Histidinal <=> L-Histidine. L-Histidinal + H2O + NAD+ <=> L-Histidine + NADH + H+ (R01163, EC 1.1.1.23). Catalysed by histidinol dehydrogenase: hisD.
* Hydroxypyruvate <=> D-Glycerate. D-Glycerate + NAD+ <=> Hydroxypyruvate + NADH + H+ (R01388, EC 1.1.1.81). Catalysed by glyoxylate/hydroxypyruvate/2-ketogluconate reductase: N0B28_21805.
* Glycolate + Oxygen <=> Glyoxylate + Hydrogen peroxide (R00475, EC 1.1.3.15). Catalysed by glycolate dehydrogenase FAD-linked subunit: glcD (N0B28_16990).
* Hydroxypyruvate <=> D-Glycerate. D-Glycerate + NADP+ <=> Hydroxypyruvate + NADPH + H+ (R01392, EC 1.1.1.79, 1.1.1.81). Catalysed by glyoxylate/hydroxypyruvate/2-ketogluconate reductase: N0B28_21805.
* GTP <=> 2,5-Diamino-6-(5-phospho-D-ribosylamino)pyrimidin-4(3H)-one. GTP + 4 H2O <=> Formate + 2,5-Diamino-6-(5-phospho-D-ribosylamino)pyrimidin-4(3H)-one + 2 Orthophosphate (R00425, EC 3.5.4.25). Catalysed by GTP cyclohydrolase II: ribA (N0B28_23305); 3,4-dihydroxy 2-butanone 4-phosphate synthase / GTP cyclohydrolase II: ribBA (N0B28_23335).
* D-Ribulose 5-phosphate <=> L-3,4-Dihydroxybutan-2-one 4-phosphate. D-Ribulose 5-phosphate <=> L-3,4-Dihydroxybutan-2-one 4-phosphate + Formate (R07281, EC 4.1.99.12). Catalysed by 3,4-dihydroxy 2-butanone 4-phosphate synthase / GTP cyclohydrolase II: ribBA.
* Thiamin monophosphate <=> Thiamin diphosphate. ATP + Thiamin monophosphate <=> ADP + Thiamin diphosphate (R00617, EC 2.7.4.16). Catalysed by thiamine-monophosphate kinase: thiL (N0B28_23320).
* 4-Hydroxy-3-polyprenylbenzoate <=> 2-Polyprenylphenol. 2-Polyprenylphenol + CO2 <=> 4-Hydroxy-3-polyprenylbenzoate (R04985, EC 4.1.1.98). Catalysed by flavin prenyltransferase: ubiX.
* 2-Polyprenyl-6-hydroxyphenol <=> 2-Polyprenyl-6-methoxyphenol. 2-Polyprenyl-6-hydroxyphenol + S-Adenosyl-L-methionine <=> 2-Polyprenyl-6-methoxyphenol + S-Adenosyl-L-homocysteine (R08769, EC 2.1.1.222). Catalysed by 2-polyprenyl-6-hydroxyphenyl methylase / 3-demethylubiquinone-9 3-methyltransferase: ubiG (N0B28_19275).
* 2-Polyprenyl-6-methoxyphenol <=> 2-Methoxy-6-all-trans-polyprenyl-1,4-benzoquinol. 2-Polyprenyl-6-methoxyphenol + Oxygen <=> 2-Methoxy-6-all-trans-polyprenyl-1,4-benzoquinol + H2O (R12658, EC 1.14.13.-). Catalysed by 2-octaprenyl-6-methoxyphenol hydroxylase: ubiH (N0B28_25130).
* 3-Demethylubiquinol <=> Ubiquinol. S-Adenosyl-L-methionine + 3-Demethylubiquinol <=> S-Adenosyl-L-homocysteine + Ubiquinol (R12657, EC 2.1.1.64). Catalysed by 2-polyprenyl-6-hydroxyphenyl methylase / 3-demethylubiquinone-9 3-methyltransferase: ubiG.
* L-Homoserine <=> O-Phospho-L-homoserine. ATP + L-Homoserine <=> ADP + O-Phospho-L-homoserine (R01771, EC 2.7.1.39). Catalysed by phosphoserine / homoserine phosphotransferase: thrH.
* Adenosyl cobinamide <=> Adenosyl cobinamide phosphate. Adenosyl cobinamide + ATP <=> Adenosyl cobinamide phosphate + ADP (R05221, EC 2.7.1.156). Catalysed by adenosylcobinamide kinase / adenosylcobinamide-phosphate guanylyltransferase: cobU (N0B28_19700).
* Adenosyl cobinamide <=> Adenosyl cobinamide phosphate. Adenosyl cobinamide + GTP <=> Adenosyl cobinamide phosphate + GDP (R06558, EC 2.7.1.156). Catalysed by adenosylcobinamide kinase / adenosylcobinamide-phosphate guanylyltransferase: cobU.
* Adenosyl cobinamide phosphate <=> Adenosine-GDP-cobinamide. Adenosyl cobinamide phosphate + GTP <=> Adenosine-GDP-cobinamide + Diphosphate (R05222, EC 2.7.7.62). Catalysed by adenosylcobinamide kinase / adenosylcobinamide-phosphate guanylyltransferase: cobU.
* Phenylacetic acid <=> Phenylacetyl-CoA. ATP + Phenylacetic acid + CoA <=> AMP + Diphosphate + Phenylacetyl-CoA (R02539, EC 6.2.1.30). Catalysed by phenylacetate-CoA ligase: paaF (N0B28_15290).
* Phenylacetyl-CoA <=> 2-(1,2-Epoxy-1,2-dihydrophenyl)acetyl-CoA. Phenylacetyl-CoA + Oxygen + NADPH + H+ <=> 2-(1,2-Epoxy-1,2-dihydrophenyl)acetyl-CoA + H2O + NADP+ (R09838, EC 1.14.13.149). Catalysed by ring-1,2-phenylacetyl-CoA epoxidase subunit PaaD: paaJ (N0B28_15270).
* 2-(1,2-Epoxy-1,2-dihydrophenyl)acetyl-CoA <=> 2-Oxepin-2(3H)-ylideneacetyl-CoA (R09837, EC 5.3.3.18). Catalysed by 2-(1,2-epoxy-1,2-dihydrophenyl)acetyl-CoA isomerase: paaG (N0B28_15310).
* 3-Oxo-5,6-dehydrosuberyl-CoA <=> 5-Carboxy-2-pentenoyl-CoA. 3-Oxo-5,6-dehydrosuberyl-CoA + CoA <=> 5-Carboxy-2-pentenoyl-CoA + Acetyl-CoA (R09839, EC 2.3.1.223). Catalysed by 2-(1,2-epoxy-1,2-dihydrophenyl)acetyl-CoA isomerase: paaG.
* 5-Carboxy-2-pentenoyl-CoA <=> (3S)-3-Hydroxyadipyl-CoA. 5-Carboxy-2-pentenoyl-CoA + H2O <=> (3S)-3-Hydroxyadipyl-CoA (R06942, EC 4.2.1.17). Catalysed by 3-hydroxyacyl-CoA dehydrogenase / enoyl-CoA hydratase / 3-hydroxybutyryl-CoA epimerase / enoyl-CoA isomerase: fadB.
* (3S)-3-Hydroxyadipyl-CoA <=> 3-Oxoadipyl-CoA. (3S)-3-Hydroxyadipyl-CoA + NAD+ <=> 3-Oxoadipyl-CoA + NADH + H+ (R06941, EC 1.1.1.35). Catalysed by 3-hydroxyacyl-CoA dehydrogenase / enoyl-CoA hydratase / 3-hydroxybutyryl-CoA epimerase / enoyl-CoA isomerase: fadB.
* 3-Oxoadipyl-CoA <=> Succinyl-CoA. Succinyl-CoA + Acetyl-CoA <=> CoA + 3-Oxoadipyl-CoA (R00829, EC 2.3.1.16). Catalysed by acetyl-CoA acyltransferase: fadA.
* Enzyme N6-(dihydrolipoyl)lysine <=> Enzyme N6-(lipoyl)lysine. Enzyme N6-(dihydrolipoyl)lysine + NAD+ <=> Enzyme N6-(lipoyl)lysine + NADH + H+ (R07618, EC 1.8.1.4). Catalysed by dihydrolipoyl dehydrogenase: lpdA.
* 1-Deoxy-D-xylulose 5-phosphate <=> 2-C-Methyl-D-erythritol 4-phosphate. 2-C-Methyl-D-erythritol 4-phosphate + NADP+ <=> 1-Deoxy-D-xylulose 5-phosphate + NADPH + H+ (R05688, EC 1.1.1.267). Catalysed by 1-deoxy-D-xylulose-5-phosphate reductoisomerase: ispC (N0B28_06180).
* 2-C-Methyl-D-erythritol 2,4-cyclodiphosphate <=> 1-Hydroxy-2-methyl-2-butenyl 4-diphosphate. 2-C-Methyl-D-erythritol 2,4-cyclodiphosphate + 2 Reduced ferredoxin <=> 1-Hydroxy-2-methyl-2-butenyl 4-diphosphate + H2O + 2 Oxidized ferredoxin (R08689, EC 1.17.7.1). Catalysed by (E)-4-hydroxy-3-methylbut-2-enyl-diphosphate synthase: ispG (N0B28_04880).
* 2-C-Methyl-D-erythritol 2,4-cyclodiphosphate <=> 1-Hydroxy-2-methyl-2-butenyl 4-diphosphate. 1-Hydroxy-2-methyl-2-butenyl 4-diphosphate + H2O + Oxidized flavodoxin <=> 2-C-Methyl-D-erythritol 2,4-cyclodiphosphate + Reduced flavodoxin (R10859, EC 1.17.7.3). Catalysed by (E)-4-hydroxy-3-methylbut-2-enyl-diphosphate synthase: ispG.
* N-(L-Arginino)succinate <=> L-Arginine + Fumarate. N-(L-Arginino)succinate <=> Fumarate + L-Arginine (R01086, EC 4.3.2.1). Catalysed by argininosuccinate lyase: argH (N0B28_25360).
* Pantetheine 4'-phosphate <=> Dephospho-CoA. ATP + Pantetheine 4'-phosphate <=> Diphosphate + Dephospho-CoA (R03035, EC 2.7.7.3). Catalysed by pantetheine-phosphate adenylyltransferase: coaD (N0B28_24785).
* 7,8-Dihydroneopterin 3'-triphosphate <=> 6-Carboxy-5,6,7,8-tetrahydropterin. 7,8-Dihydroneopterin 3'-triphosphate + H2O <=> 6-Carboxy-5,6,7,8-tetrahydropterin + Acetaldehyde + Triphosphate (R09959, EC 4.1.2.50). Catalysed by 6-pyruvoyltetrahydropterin/6-carboxytetrahydropterin synthase: queD (N0B28_09625).
* 7-Carboxy-7-carbaguanine <=> 7-Cyano-7-carbaguanine. 2 ATP + Ammonia + 7-Carboxy-7-carbaguanine <=> 2 AMP + 2 Diphosphate + 7-Cyano-7-carbaguanine (R09978, EC 6.3.4.20). Catalysed by 7-cyano-7-deazaguanine synthase: queC (N0B28_06640).
* 7-Cyano-7-carbaguanine <=> 7-Aminomethyl-7-carbaguanine. 7-Aminomethyl-7-carbaguanine + 2 NADP+ <=> 7-Cyano-7-carbaguanine + 2 NADPH + 2 H+ (R07605, EC 1.7.1.13). Catalysed by 7-cyano-7-deazaguanine reductase: queF (N0B28_17855).
* 2-Dehydro-3-deoxy-D-arabino-heptonate 7-phosphate <=> 3-Dehydroquinate. 2-Dehydro-3-deoxy-D-arabino-heptonate 7-phosphate <=> 3-Dehydroquinate + Orthophosphate (R03083, EC 4.2.3.4). Catalysed by 3-dehydroquinate synthase: aroB (N0B28_24580).
* 3-Dehydroquinate <=> 3-Dehydroshikimate. 3-Dehydroquinate <=> 3-Dehydroshikimate + H2O (R03084, EC 4.2.1.10). Catalysed by 3-dehydroquinate dehydratase II: aroQ (N0B28_02770).
* Acetyl phosphate <=> Acetyl-CoA. Acetyl-CoA + Orthophosphate <=> CoA + Acetyl phosphate (R00230, EC 2.3.1.8). Catalysed by phosphate acetyltransferase: pta (N0B28_04340).
* 10-Formyltetrahydrofolate <=> 5,10-Methenyltetrahydrofolate. 5,10-Methenyltetrahydrofolate + H2O <=> 10-Formyltetrahydrofolate + H+ (R01655, EC 3.5.4.9). Catalysed by methylenetetrahydrofolate dehydrogenase (NADP+) / methenyltetrahydrofolate cyclohydrolase: folD (N0B28_17620).
* 5,10-Methenyltetrahydrofolate <=> 5,10-Methylenetetrahydrofolate. 5,10-Methylenetetrahydrofolate + NADP+ <=> 5,10-Methenyltetrahydrofolate + NADPH (R01220, EC 1.5.1.5). Catalysed by methylenetetrahydrofolate dehydrogenase (NADP+) / methenyltetrahydrofolate cyclohydrolase: folD.
* IMP <=> Inosine. IMP + H2O <=> Inosine + Orthophosphate (R01126, EC 3.1.3.5, 3.1.3.-). Catalysed by 5'/3'-nucleotidase: surE; GMP/IMP 5'-nucleotidase: yrfG.
* AMP <=> Adenosine. AMP + H2O <=> Adenosine + Orthophosphate (R00183, EC 3.1.3.5). Catalysed by 5'/3'-nucleotidase: surE.
* Uracil <=> 5,6-Dihydrouracil. 5,6-Dihydrouracil + NAD+ <=> Uracil + NADH + H+ (R00977, EC 1.3.1.1). Catalysed by dihydropyrimidine dehydrogenase (NAD+) subunit PreA: preA (N0B28_11385).
* Thymine <=> (R)-5,6-Dihydrothymine. (R)-5,6-Dihydrothymine + NAD+ <=> Thymine + NADH + H+ (R11026, EC 1.3.1.1). Catalysed by dihydropyrimidine dehydrogenase (NAD+) subunit PreA: preA.
* L-Glutamine <=> Carbamoyl phosphate. 2 ATP + L-Glutamine + HCO3- + H2O <=> 2 ADP + Orthophosphate + L-Glutamate + Carbamoyl phosphate (R00575, EC 6.3.5.5). Catalysed by carbamoyl-phosphate synthase large subunit: carB (N0B28_22560); carbamoyl-phosphate synthase small subunit: carA (N0B28_22565).
* Orotate + 5-Phospho-alpha-D-ribose 1-diphosphate <=> Orotidine 5'-phosphate. Orotidine 5'-phosphate + Diphosphate <=> Orotate + 5-Phospho-alpha-D-ribose 1-diphosphate (R01870, EC 2.4.2.10). Catalysed by orotate phosphoribosyltransferase: pyrE (N0B28_25690).
* Orotidine 5'-phosphate <=> UMP. Orotidine 5'-phosphate <=> UMP + CO2 (R00965, EC 4.1.1.23). Catalysed by orotidine-5'-phosphate decarboxylase: pyrF (N0B28_19140).
* Urocanate <=> 4-Imidazolone-5-propanoate. 4-Imidazolone-5-propanoate <=> Urocanate + H2O (R02914, EC 4.2.1.49). Catalysed by urocanate hydratase: hutU (N0B28_01630).
* 4-Imidazolone-5-propanoate <=> N-Formimino-L-glutamate. 4-Imidazolone-5-propanoate + H2O <=> N-Formimino-L-glutamate (R02288, EC 3.5.2.7). Catalysed by imidazolonepropionase: hutI (N0B28_01645).
* Isocitrate <=> Glyoxylate. Isocitrate <=> Succinate + Glyoxylate (R00479, EC 4.1.3.1). Catalysed by isocitrate/methylisocitrate lyase: aceA.
* 7,8-Diaminononanoate <=> Dethiobiotin. ATP + 7,8-Diaminononanoate + CO2 <=> ADP + Orthophosphate + Dethiobiotin (R03182, EC 6.3.3.3). Catalysed by dethiobiotin synthetase: bioD (N0B28_24130).
* 5-Hydroxy-2-oxo-4-ureido-2,5-dihydro-1H-imidazole-5-carboxylate <=> (S)-Allantoin. 5-Hydroxy-2-oxo-4-ureido-2,5-dihydro-1H-imidazole-5-carboxylate <=> (S)-Allantoin + CO2 (R06604, EC 4.1.1.97). Catalysed by 2-oxo-4-hydroxy-4-carboxy-5-ureidoimidazoline decarboxylase: uraD (N0B28_08315).
* (S)-Allantoin <=> Allantoate. (S)-Allantoin + H2O <=> Allantoate (R02425, EC 3.5.2.5). Catalysed by allantoinase: puuE (N0B28_08320).
* ADP-glucose <=> Amylose. ADP-glucose + Amylose <=> ADP + Amylose (R02421, EC 2.4.1.21). Catalysed by starch synthase: glgA (N0B28_14920).
* L-Threonine <=> 2-Oxobutanoate. L-Threonine <=> 2-Oxobutanoate + Ammonia (R00996, EC 4.3.1.19). Catalysed by threonine dehydratase: ilvA (N0B28_13745), ilvA (N0B28_24935).
* 7,8-Dihydroneopterin 3'-triphosphate <=> 6-Pyruvoyltetrahydropterin. 7,8-Dihydroneopterin 3'-triphosphate <=> 6-Pyruvoyltetrahydropterin + Triphosphate (R04286, EC 4.2.3.12). Catalysed by 6-pyruvoyltetrahydropterin/6-carboxytetrahydropterin synthase: queD.
* dUTP <=> dUMP. dUTP + H2O <=> dUMP + Diphosphate (R02100, EC 3.6.1.23). Catalysed by dUTP diphosphatase: dut (N0B28_25670).
* dTMP <=> dTDP. ATP + dTMP <=> ADP + dTDP (R02094, EC 2.7.4.9). Catalysed by dTMP kinase: tmk (N0B28_18685).
* Chorismate <=> Anthranilate. Chorismate + Ammonia <=> Anthranilate + Pyruvate + H2O (R00985, EC 4.1.3.27). Catalysed by anthranilate synthase component I: trpE (N0B28_23855).
* Chorismate <=> Anthranilate. Chorismate + L-Glutamine <=> Anthranilate + Pyruvate + L-Glutamate (R00986, EC 4.1.3.27). Catalysed by anthranilate synthase component I: trpE.
* L-Tyrosine <=> 3-(4-Hydroxyphenyl)pyruvate. L-Tyrosine + 2-Oxoglutarate <=> 3-(4-Hydroxyphenyl)pyruvate + L-Glutamate (R00734, EC 2.6.1.9). Catalysed by histidinol-phosphate aminotransferase: hisC.
* 4-Maleylacetoacetate <=> 4-Fumarylacetoacetate (R03181, EC 5.2.1.2). Catalysed by maleylacetoacetate isomerase: maiA (N0B28_21895).
* 4-Fumarylacetoacetate <=> Acetoacetate + Fumarate. Acetoacetate + Fumarate <=> 4-Fumarylacetoacetate + H2O (R01364, EC 3.7.1.2). Catalysed by fumarylacetoacetase: fahA (N0B28_21900).
* (R)-Pantoate + beta-Alanine <=> Pantothenate. ATP + (R)-Pantoate + beta-Alanine <=> AMP + Diphosphate + Pantothenate (R02473, EC 6.3.2.1). Catalysed by pantoate--beta-alanine ligase: panC (N0B28_22430).
* 3-Oxopropanoate <=> Acetyl-CoA. 3-Oxopropanoate + CoA + NAD+ <=> Acetyl-CoA + CO2 + NADH + H+ (R00705, EC 1.2.1.18, 1.2.1.27). Catalysed by malonate-semialdehyde dehydrogenase (acetylating) / methylmalonate-semialdehyde dehydrogenase: N0B28_03070.
* 3-Oxopropanoate <=> Acetyl-CoA. 3-Oxopropanoate + CoA + NADP+ <=> Acetyl-CoA + CO2 + NADPH + H+ (R00706, EC 1.2.1.18). Catalysed by malonate-semialdehyde dehydrogenase (acetylating) / methylmalonate-semialdehyde dehydrogenase: N0B28_03070.
* Acetoacetate <=> (R)-3-Hydroxybutanoate. (R)-3-Hydroxybutanoate + NAD+ <=> Acetoacetate + NADH + H+ (R01361, EC 1.1.1.30). Catalysed by 3-hydroxybutyrate dehydrogenase: hbdH (N0B28_13075).
* (8S)-3',8-Cyclo-7,8-dihydroguanosine 5'-triphosphate <=> Precursor Z. (8S)-3',8-Cyclo-7,8-dihydroguanosine 5'-triphosphate + H2O <=> Precursor Z + Diphosphate (R11372, EC 4.6.1.17). Catalysed by cyclic pyranopterin monophosphate synthase: moaC (N0B28_21615).
* Precursor Z <=> Molybdopterin. Precursor Z + 2 Thiocarboxy-[sulfur-carrier protein] <=> Molybdopterin + 2 Sulfur-carrier protein (R09395, EC 2.8.1.12). Catalysed by molybdopterin synthase catalytic subunit: moaE (N0B28_21605).
* Molybdopterin <=> Adenylated molybdopterin. ATP + Molybdopterin <=> Diphosphate + Adenylated molybdopterin (R09726, EC 2.7.7.75). Catalysed by molybdopterin adenylyltransferase: moaB (N0B28_18055).
* N,N-Dimethylglycine <=> Sarcosine. N,N-Dimethylglycine + 2 Oxidized ferredoxin + H2O <=> Sarcosine + Formaldehyde + 2 Reduced ferredoxin + 2 H+ (R13028, EC 1.5.7.3). Catalysed by N,N-dimethylglycine/sarcosine dehydrogenase: dgcA (N0B28_24435).
* Sarcosine <=> Glycine. Sarcosine + 2 Oxidized ferredoxin + H2O <=> Glycine + Formaldehyde + 2 Reduced ferredoxin + 2 H+ (R13029, EC 1.5.7.3). Catalysed by N,N-dimethylglycine/sarcosine dehydrogenase: dgcA.
* L-Serine <=> Pyruvate. L-Serine <=> Pyruvate + Ammonia (R00220, EC 4.3.1.19). Catalysed by threonine dehydratase: ilvA.
